1232659.5 (emmamglass/Bacterial_Pathogens_GENRE_Database): Fatty Acid Degradation
Organism: Haemophilus influenzae 2019
3 reactions and 3 genes.
The model file names no subsystems; reactions are grouped by the subsystem or pathway that their identifiers have in BiGG, VMH, KEGG or MetaCyc, so a group may be only a fragment of its pathway.
Identifiers like dex:HWD60_13890 are KEGG genes, often of other species, which seem to stand in for this genome's matching genes.

1. Probable Enoyl-Coa Hydratase/Isomerase, EC 4.2.1.-, 4.2.1.17, 4.2.1.55
   Crotonyl-CoA + H2O <-> (S)-3-Hydroxybutyryl-CoA  (cytosol)
   Genes: dex:HWD60_13890

2. primary_alcohol:NAD+ oxidoreductase, EC 1.1.1.1, 1.1.1.71
   1-Alcohol + NAD <-> RCHO + NADH + H+  (cytosol)
   Genes: hiq:CGSHiGG_03525

3. Acetyl-Coa C-Acyltransferase, Putative / 3-Ketoacyl-Coa Thiolase, Putative, EC 2.3.1.9
   2 Acetyl-CoA <-> CoA + Acetoacetyl-CoA  (cytosol)
   Genes: hik:HifGL_000446

Genes: dex:HWD60_13890, hiq:CGSHiGG_03525, hik:HifGL_000446